AGORA2 Enterococcus faecalis SF105: Pyrimidine catabolism
Organism: Enterococcus faecalis SF105
16 reactions and 12 genes.

reaction | equation | compartment | EC | gene rule | PMID
CSND: Cytosine Deaminase | cytosine + H2O + H+ => Ammonium + uracil | cytosol | 3.5.4.1 | UM9_RS05925 or UM9_RS12045 or UM9_RS12040 or UM9_RS05870 | -
PYNP2r: Pyrimidine-Nucleoside Phosphorylase (Uracil) | phosphate + Uridine <=> alpha-D-Ribose 1-phosphate + uracil | cytosol | 2.4.2.2, 2.4.2.3 | UM9_RS04870 | -
PYNP1r: pyrimidine nucleoside phosphorylase cytosine | cytosine + alpha-D-Ribose 1-phosphate <=> Cytidine + phosphate | cytosol | 2.4.2.2 | UM9_RS04870 | -
CYTD: Cytidine Deaminase | Cytidine + H2O + H+ => Ammonium + Uridine | cytosol | 3.5.4.5 | UM9_RS04880 | -
DCMPDA: DCMP Deaminase | dCMP + H2O + H+ <=> dUMP + Ammonium | cytosol | 3.5.4.12 | UM9_RS17825 | -
NTD1: 5-Nucleotidase (dUMP) | dUMP + H2O => Deoxyuridine + phosphate | cytosol | 3.1.3.5, 3.1.3.89 | UM9_RS04450 | -
DHORDnad: NAD dependent dihydoorotic acid dehydrogenase | (S)-dihydroorotate + NAD+ => H+ + NADH + Orotate | cytosol | - | 1158658.3.2086_11.peg or 1158658.3.2087_10.peg | -
DHPM1: Dihydropyrimidinase (5, 6-Dihydrouracil) | 5,6-dihydrouracil + H2O => N-carbamoyl-beta-alaninate + H+ | cytosol | 3.5.2.2 | UM9_RS18295 | -
DHPM2: Dihydropyrimidinase (Dihydrothymine) | 5,6-dihydrothymine + H2O => 3-Ureidoisobutyrate + H+ | cytosol | 3.5.2.2 | UM9_RS18295 | -
DUTPDP: DUTP Diphosphatase | dUTP + H2O => dUMP + H+ + Diphosphate | cytosol | 3.6.1.-, 3.6.1.23, 3.6.1.9 | UM9_RS04350 | -
MCSNAH1r: 5-Methylcytosine aminohydrolase | 5-Methylcytosine + H2O + H+ => Ammonium + Thymine | cytosol | 3.5.4.1 | UM9_RS12045 or UM9_RS12040 or UM9_RS05870 or UM9_RS05925 | -
NTD2: 5-Nucleotidase (UMP) | H2O + UMP => phosphate + Uridine | cytosol | 3.1.3.5 | UM9_RS04450 | -
NTD3: 5-Nucleotidase (dCMP) | dCMP + H2O => Deoxycytidine + phosphate | cytosol | 3.1.3.5, 3.1.3.89 | UM9_RS04450 | -
DCYTD: Deoxycytidine Deaminase | Deoxycytidine + H2O + H+ => Deoxyuridine + Ammonium | cytosol | 3.5.4.5 | UM9_RS04880 | -
NTD4: 5-Nucleotidase (CMP) | CMP + H2O => Cytidine + phosphate | cytosol | 3.1.3.5, 3.1.3.91 | UM9_RS04450 | -
NTD5: 5-Nucleotidase (dTMP) | dTMP + H2O => phosphate + Thymidine | cytosol | 3.1.3.35, 3.1.3.5, 3.1.3.89 | UM9_RS04450 | -